Sulfur cycle - Natrinema longum
KEGG pathway hlo01320
Organism: Natrinema longum (Prokaryotes > Archaea > Methanobacteriota > Natrinema)
Projected from a reference pathway through KEGG orthologs, so not all of it need apply to this organism.
Class: Pathway map

Sulfur is one of the six most common chemical elements CHNOPS that constitute living organisms. This map shows a biogeochemical cycle of sulfur compounds and how different microorganisms are responsible for chemical transformations under different environments including atmospheric, hydrospheric and lithospheric environments. Details of chemical reactions and responsible enzymes are shown in map00920 for Sulfur metabolism. Here chemical transformations are represented by KEGG modules, including sulfur reduction from elemental sulfur to hydrogen sulfide by sulfur-reducing bacteria and archaea, sulfide oxidation from hydrogen sulfide to elemental sulfur by sulfur-oxidizing phototrophs, sulfur oxidataion from thiosulfate to sulfate by sulfur-oxidizing chemotrophs, dissimilatory sulfate reduction by sulfate-reducing bacteria and archaea, and assimilatory sulfate reduction by both prokaryotes and eukaryotes excluding animals.

Reactions:
  3'-Phosphoadenylyl sulfate => Sulfite. Thioredoxin + 3'-Phosphoadenylyl sulfate <=> Thioredoxin disulfide + Sulfite + Adenosine 3',5'-bisphosphate (R02021, EC 1.8.4.8). Catalysed by phosphoadenosine phosphosulfate reductase: J0X27_17195.
  Hydrogen sulfide => L-Cysteine. O-Acetyl-L-serine + Hydrogen sulfide <=> L-Cysteine + Acetate (R00897, EC 2.5.1.47). Catalysed by cysteine synthase: cysK (J0X27_06840), J0X27_16760.

Modules complete in this genome:
  Cysteine biosynthesis, serine => cysteine (M00021)
